De Novo Triacylglycerol Biosynthesis TG(20:0/i-15:0/i-18:0) (SMP0105688, PW106729)

Organism: Rattus norvegicus
Category: Metabolic

Description:
A triglyceride (TG, triacylglycerol, TAG, or triacylglyceride) is an ester derived from glycerol and three fatty acids. Triglycerides are the main constituents of body fat in humans and other animals, as well as vegetable fat. They are also present in the blood to enable the bidirectional transference of adipose fat and blood glucose from the liver, and are a major component of human skin oils (Wikipedia). De novo biosynthesis of triglycerides is also known as the phosphatidic acid pathway, and it is mainly associated with the liver and adipose tissue. All membrane-localized enzymes are coloured dark green in the image. First, dihydroxyacetone phosphate (or glycerone phosphate) from glycolysis is used by the cytosolic enzyme glycerol-3-phosphate dehydrogenase [NAD(+)] to synthesize sn-glycerol 3-phosphate. Second, the mitochondrial outer membrane enzyme glycerol-3-phosphate acyltransferase esterifies an acyl-group to the sn-1 position of sn-glycerol 3-phosphate to form 1-acyl-sn-glycerol 3-phosphate (lysophosphatidic acid or LPA). The next three steps are localized to the endoplasmic reticulum membrane. The enzyme 1-acyl-sn-glycerol-3-phosphate acyltransferase converts LPA into phosphatidic acid (1,2-diacyl-sn-glycerol 3-phosphate) by esterifying an acyl-group to the sn-2 position of the glycerol backbone. Next, magnesium-dependent phosphatidate phosphatase catalyzes the conversion of phosphatidic acid into diacylglycerol. Last, the enzyme diacylglycerol O-acyltransferase synthesizes triacylglycerol from diacylglycerol and a fatty acyl-CoA.

Proteins:
Glycerol-3-phosphate dehydrogenase [NAD(+)] (Gpd1l, D3ZAP9); Glycerol-3-phosphate acyltransferase 2, mitochondrial (Gpat2, D3ZI76); 1-acylglycerol-3-phosphate O-acyltransferase 1; Lipin 2; Diacylglycerol O-acyltransferase 1 (Dgat1, Q9ERM3)

Metabolites:
Coenzyme A; DG(20:0/i-15:0/0:0); Dihydroxyacetone phosphate; Eicosanoyl-CoA; Glycerol 3-phosphate; Hydrogen Ion; Isooctadecanoyl-CoA; Isopentadecanoyl-CoA; LPA(20:0/0:0); NAD; NADH; PA(20:0/i-15:0); Phosphate; TG(20:0/i-15:0/i-18:0); Water

Reactions and transport:
1. NADH + Dihydroxyacetone phosphate + Hydrogen Ion => NAD + Glycerol 3-phosphate; catalysed by Glycerol-3-phosphate dehydrogenase [NAD(+)], cytoplasmic (Gpd1l)
2. Eicosanoyl-CoA + Glycerol 3-phosphate => Coenzyme A + LPA(20:0/0:0); catalysed by Glycerol-3-phosphate acyltransferase 2, mitochondrial (Gpat2)
3. Transport: LPA(20:0/0:0) [Mitochondrial Outer Membrane] => LPA(20:0/0:0) [Endoplasmic Reticulum Membrane]
4. LPA(20:0/0:0) + Isopentadecanoyl-CoA => Coenzyme A + PA(20:0/i-15:0); catalysed by 1-acylglycerol-3-phosphate O-acyltransferase 1
5. Water + PA(20:0/i-15:0) => DG(20:0/i-15:0/0:0) + Phosphate; catalysed by Lipin 2
6. DG(20:0/i-15:0/0:0) + Isooctadecanoyl-CoA => Coenzyme A + TG(20:0/i-15:0/i-18:0); catalysed by Diacylglycerol O-acyltransferase (Dgat1)

Linked pathways:
Glycolysis via Dihydroxyacetone phosphate